Pantoea.dispersa_29_model (LanCong07/maize): Transport, Outer Membrane
Organism: Pantoea dispersa
11 reactions and 2 genes.
The model file names no subsystems; reactions are grouped by the subsystem or pathway that their identifiers have in BiGG, VMH, KEGG or MetaCyc, so a group may be only a fragment of its pathway.

1. Chloramphenicol transport via TolC system (CMtpp)
   Chloramphenicol [periplasm] + H+ [periplasm] => Chloramphenicol [extracellular space] + H+ [cytosol]
   Genes: bin1_fa_20 or bin1_fa_34

2. Doxorubicin transport via TolC system (DOXRBCNtpp)
   Doxorubicin [periplasm] + H+ [periplasm] => Doxorubicin [extracellular space] + H+ [cytosol]
   Genes: bin1_fa_20 or bin1_fa_34

3. Fusidic acid transport via TolC system (FUSAtpp)
   Fusidic acid [periplasm] + H+ [periplasm] => Fusidic acid [extracellular space] + H+ [cytosol]
   Genes: bin1_fa_20 or bin1_fa_34

4. Tetracycline transport via TolC system (TTRCYCtpp)
   H+ [periplasm] + Tetracycline [periplasm] => H+ [cytosol] + Tetracycline [extracellular space]
   Genes: bin1_fa_20 or bin1_fa_34

5. Novobiocin transport via diffusion (extracellular to periplasm) (NOVBCNtex)
   Novobiocin [extracellular space] <=> Novobiocin [periplasm]
   Genes: none (spontaneous)

6. Novobiocin transport via TolC system (NOVBCNtpp)
   H+ [periplasm] + Novobiocin [periplasm] => H+ [cytosol] + Novobiocin [extracellular space]
   Genes: bin1_fa_20 or bin1_fa_34

Boundary reactions, extracellular space, leaves the system: Hexadecanoate (n-C16:0); Octadecanoate (n-C18:0); Octadecenoate (n-C18:1); Tetradecanoate (n-C14:0).

Boundary reactions, periplasm, both ways: 3 hydroxydecanoic acid.

Genes: bin1_fa_20, bin1_fa_34